AGORA2 Staphylococcus aureus subsp aureus ATCC 51811: genome-scale metabolic model of Staphylococcus aureus subsp aureus ATCC 51811 (version 2.01)
AGORA2 reconstructs the metabolism of human-associated microbes: drafts from KBase/ModelSEED refined with the DEMETER pipeline (Heinken et al. 2023, PMID 36658342).

The model has 1391 reactions, 1161 metabolites and 831 genes. Metabolites by compartment: cytosol 1000, extracellular space 161.

Subsystems (reactions, genes):
- Transport, extracellular: 184, 152
- Exchange/demand reaction: 178, 111
- Glycerophospholipid metabolism: 160, 22
- Fatty acid synthesis: 124, 11
- Cell wall biosynthesis: 74, 31
- Nucleotide interconversion: 67, 28
- Valine, leucine, and isoleucine metabolism: 33, 26
- Glycolysis/gluconeogenesis: 32, 32
- Arginine and proline metabolism: 25, 27
- Ubiquinone and other terpenoid-quinone biosynthesis: 24, 9
- Folate metabolism: 24, 18
- Pyrimidine synthesis: 23, 14
- Pyruvate metabolism: 22, 27
- Glycine, serine, alanine, and threonine metabolism: 22, 23
- Citric acid cycle: 21, 21
- Pentose phosphate pathway: 20, 19
- Methionine and cysteine metabolism: 19, 20
- Peptide metabolism: 18, 3
- Histidine metabolism: 17, 16
- Reactions with no subsystem: 15, 20
- Vitamin B2 metabolism: 14, 13
- Aminosugar metabolism: 13, 16
- Vitamin B12 metabolism: 11, 3
- CoA synthesis: 11, 11
- Purine synthesis: 11, 11
- Phenylalanine metabolism: 11, 11
- Purine catabolism: 10, 8
- Heme synthesis: 10, 10
- NAD metabolism: 10, 7
- Galactose metabolism: 9, 8
- Tryptophan metabolism: 9, 14
- Fatty acid oxidation: 9, 8
- Thiamine metabolism: 9, 9
- Lysine metabolism: 8, 9
- Alanine and aspartate metabolism: 8, 8
- Pyrimidine catabolism: 8, 3
- Glutamate metabolism: 7, 8
- Terpenoid backbone biosynthesis: 7, 5
- Glyoxylate and dicarboxylate metabolism: 7, 9
- Glutathione metabolism: 6, 4
- Urea cycle: 6, 7
- Cholesterol metabolism: 6, 5
- Fructose and mannose metabolism: 6, 6
- Propanoate metabolism: 5, 7
- Butanoate metabolism: 5, 5
- Biotin metabolism: 5, 6
- Squalene and cholesterol synthesis: 5, 5
- Starch and sucrose metabolism: 5, 4
- Unassigned: 5, 4
- Beta-alanine metabolism: 4, 3
- Drug metabolism: 4, 3
- Nucleotide salvage pathway: 4, 4
- Vitamin B6 metabolism: 3, 4
- Pentose and glucuronate interconversions: 3, 3
- Tetrahydrobiopterin metabolism: 3, 2
- Naphthalene degradation: 3, 1
- Inositol phosphate metabolism: 3, 1
- Tyrosine metabolism: 3, 4
- ROS detoxification: 3, 8
- Polycyclic aromatic hydrocarbon degradation: 2, 1
- Aminobenzoate degradation: 2, 2
- Methane metabolism: 2, 2
- Oxidative phosphorylation: 2, 5
- tRNA Charging: 2, 2
- Nitrogen metabolism: 2, 1
- Sulfur metabolism: 2, 5
- Benzoate degradation: 1, 1
- Miscellaneous: 1, 0
- Selenoamino acid metabolism: 1, 1
- Biosynthesis of siderophore group nonribosomal peptides: 1, 1
- Lipoate metabolism: 1, 2
- Others: 1, 1